Riboflavin, FMN and FAD metabolism in Escherichia coli str. K-12 substr. W3110
Subsystem of Escherichia coli W3110 SEED model (ModelSEED/ProjectNotebooks), a genome-scale metabolic model of Escherichia coli str. K-12 substr. W3110. It holds 8 reactions and 6 genes.

reaction | equation | compartment | EC | gene rule | PMID
GTP 7,8-8,9-dihydrolase (pyrophosphate-forming) | 3 H2O + GTP => PPi + Formate + H+ + 2,5-Diamino-6-(5'-phosphoribosylamino)-4-pyrimidineone | cytosol | 3.5.4.25 | peg.1239 | -
2,5-Diamino-6-hydroxy-4-(5-phosphoribosylamino)-pyrimidine | H2O + H+ + 2,5-Diamino-6-(5'-phosphoribosylamino)-4-pyrimidineone => NH3 + 5-Amino-6--5-phosphoribosylaminouracil | cytosol | 3.5.4.26 | peg.400 | -
5-amino-6-(5-phosphoribitylamino)uracil:NADP+ 1'-oxidoreductase | NADP + 5-Amino-6--5-phosphoribitylaminouracil <=> NADPH + H+ + 5-Amino-6--5-phosphoribosylaminouracil | cytosol | 1.1.1.193 | peg.400 | -
3,4-Dihydroxy-2-butanone 4-phosphate synthase | D-Ribulose5-phosphate => Formate + H+ + 3-4-dihydroxy-2-butanone4-phosphate | cytosol | 4.1.99.12 | peg.1239 and peg.2927 | -
6,7-Dimethyl-8-(1-D-ribityl)lumazine:6,7-dimethyl-8-(1-D-ribityl) | 4--1-D-Ribitylamino-5-aminouracil + 3-4-dihydroxy-2-butanone4-phosphate <=> 2 H2O + Phosphate + H+ + 6-7-Dimethyl-8--1-D-ribityllumazine | cytosol | 2.5.1.9 | peg.401 | -
6,7-Dimethyl-8-(1-D-ribityl)lumazine:6,7-dimethyl-8-(1-D-ribityl) | 2 6-7-Dimethyl-8--1-D-ribityllumazine => Riboflavin + 4--1-D-Ribitylamino-5-aminouracil | cytosol | 2.5.1.9 | peg.1620 | -
ATP:riboflavin 5'-phosphotransferase | ATP + Riboflavin <=> ADP + FMN | cytosol | 2.7.1.26 | peg.25 | -
ATP:FMN adenylyltransferase | ATP + FMN => PPi + FAD | cytosol | 2.7.7.2 | peg.25 | -

Genes: peg.1620, peg.1239, peg.401, peg.2927, peg.400, peg.25